Pentose phosphate pathway in Homo sapiens
Subsystem of blankName (saracardoso/Metabolic_Models), a genome-scale metabolic model of Homo sapiens. It holds 29 reactions and 29 genes.

- ribose-5-phosphate ⇌ ribulose-5-phosphate in the endoplasmic reticulum. MAR04351 (EC 5.3.1.6), encoded by RPIA. PMID 14690456, 14988808, 15234337, 2843500.
- ribose-1-phosphate → ribose-5-phosphate in the cytosol. MAR04354 (EC 5.4.2.2, 5.4.2.7), encoded by PGM1 or PGM2. PMID 14953458, 3023765, 5769188, 8050998. Closed in the default model.
- ATP + ribose-5-phosphate → AMP + H+ + PRPP in the cytosol. MAR04052 (EC 2.7.6.1), encoded by PRPS2 or PRPS1 or PRPS1L1. PMID 11101685, 7572345.
- ADP + H+ + ribose-5-phosphate ⇌ ATP + ribose in the cytosol. MAR04350 (EC 2.7.1.15), encoded by BABAM2 or RBKS. PMID 13295274, 17618002.
- H+ + NADH + ribose ⇌ NAD+ + ribitol in the cytosol. MAR04841 (EC 1.2.1.5), encoded by ALDH3B1 or ALDH3A1 or ALDH3B2 or ALDH1A3. PMID 15234337.
- ribose-5-phosphate ⇌ ribulose-5-phosphate in the cytosol. MAR04352 (EC 5.3.1.6), encoded by RPIA. PMID 14690456, 14988808, 15234337, 2843500.
- 2 ribulose-5-phosphate → 2 D-xylulose-5-phosphate in the cytosol. Ribulose 5-Phosphate 3-Epimerase (EC 5.1.3.1), encoded by RPE. PMID 4382012, 13575411. Closed in the default model.
- D-xylulose-5-phosphate + erythrose-4-phosphate → fructose-6-phosphate + GAP in the cytosol. MAR04404 (EC 2.2.1.1), encoded by TKTL1 or TKTL2 or TKT. PMID 234468, 2495942, 2843500, 3089282, 5141430, 7115375, 7154948, 9924800. Closed in the default model.
- GAP + sedoheptulose-7-phosphate ⇌ erythrose-4-phosphate + fructose-6-phosphate in the cytosol. MAR04565 (EC 2.2.1.2), encoded by TALDO1. PMID 8549825.
- 2-deoxy-D-ribose-5-phosphate ⇌ acetaldehyde + GAP in the cytosol. MAR04398 (EC 4.1.2.4), encoded by DERA. PMID 4989681, 9226884.
- D-xylulose-5-phosphate → ribulose-5-phosphate in the cytosol. MAR04477 (EC 5.1.3.1), encoded by RPE or RPEL1. PMID 15234337, 234468, 2843500. Closed in the default model.
- D-xylulose-5-phosphate + ribose-5-phosphate → GAP + sedoheptulose-7-phosphate in the cytosol. MAR04501 (EC 2.2.1.1), encoded by TKTL1 or TKTL2 or TKT. PMID 13385248, 2495942. Closed in the default model.
- H+ + sedoheptulose-1,7-bisphosphate + UDP ⇌ sedoheptulose-7-phosphate + UTP in the cytosol. MAR04568 (EC 2.7.1.11), encoded by PFKP or PFKL or PFKM. PMID 11945275.
- ADP + H+ + sedoheptulose-1,7-bisphosphate → ATP + sedoheptulose-7-phosphate in the cytosol. MAR04567 (EC 2.7.1.11), encoded by PFKP or PFKL or PFKM. PMID 4084320, 4272358. Closed in the default model.
- 2-deoxy-D-ribose-1-phosphate ⇌ 2-deoxy-D-ribose-5-phosphate in the cytosol. MAR04710 (EC 5.4.2.7), encoded by PGM2 or ST20. PMID 3023765.
- ATP + deoxyribose → 2-deoxy-D-ribose-5-phosphate + ADP + H+ in the cytosol. MAR08074 (EC 2.7.1.15), encoded by BABAM2 or RBKS. Closed in the default model.
- NAD+ + D-Arabitol ⇌ H+ + L-xylulose + NADH in the cytosol. L-Arabinitol 4-Dehydrogenase (EC 3.1.1.4), no gene assigned. PMID 16435225.
- H2O + Glycyl-Phenylalanine → glycine + phenylalanine in the cytosol. Hydrolysis of Glycylphenylalanine, no gene assigned. Closed in the default model.
- glucose-6-phosphate + NADP+ → glucono-1,5-lactone-6-phosphate + H+ + NADPH in the endoplasmic reticulum. MAR04304 (EC 1.1.1.49), encoded by G6PD. PMID 15774558, 16756494, 2753047, 4169027.
- glucono-1,5-lactone-6-phosphate + H2O → 6-phospho-D-gluconate + H+ in the endoplasmic reticulum. MAR04623 (EC 3.1.1.31), encoded by H6PD or PGLS. PMID 3858849, 3932573, 6852020, 971315.
- 6-phospho-D-gluconate + NADP+ → CO2 + NADPH + ribulose-5-phosphate in the endoplasmic reticulum. MAR04473 (EC 1.1.1.44), encoded by PGD. PMID 12398160, 1504088, 15558954, 16756494, 2753047, 3943305, 6212636, 7194116, 7225115, 7623792.
- glucono-1,5-lactone-6-phosphate + H+ + NADH ⇌ glucose-6-phosphate + NAD+ in the endoplasmic reticulum. MAR08653 (EC 3.1.1.31), encoded by H6PD or PGLS.
- glucono-1,5-lactone-6-phosphate + H+ + NADPH → glucose-6-phosphate + NADP+ in the cytosol. MAR04306 (EC 1.1.1.49), encoded by G6PD. PMID 15774558, 16756494, 2753047, 4169027. Closed in the default model.
- 3 glucose-6-phosphate + 3 NADP+ → 3 glucono-1,5-lactone-6-phosphate + 3 H+ + 3 NADPH in the cytosol. Glucose 6-Phosphate Dehydrogenase, encoded by G6PD. PMID 4382012, 13575411.
- glucono-1,5-lactone-6-phosphate + H2O → 6-phospho-D-gluconate + H+ in the cytosol. MAR04625 (EC 3.1.1.31), encoded by H6PD or PGLS. PMID 3858849, 3932573, 6852020, 971315. Closed in the default model.
- 6-phospho-D-gluconate + NADP+ → CO2 + NADPH + ribulose-5-phosphate in the cytosol. MAR04474 (EC 1.1.1.44), encoded by PGD. PMID 12398160, 1504088, 15558954, 16756494, 2753047, 3943305, 6212636, 7194116, 7225115, 7623792.
- 6-phospho-D-gluconate + ADP + H+ ⇌ ATP + D-gluconic acid in the cytosol. MAR04476 (EC 2.3.1.57), encoded by SAT1 or SAT2. PMID 10978316.
- 3 6-phospho-D-gluconate + 3 NADP+ → 3 CO2 + 3 NADPH + 3 ribulose-5-phosphate in the cytosol. Phosphogluconate Dehydrogenase (EC 1.1.1.44), encoded by PGD. PMID 4382012, 13575411.
- 3 glucono-1,5-lactone-6-phosphate + 3 H2O → 3 6-phospho-D-gluconate + 3 H+ in the cytosol. 6-Phosphogluconolactonase (EC 3.1.1.31), encoded by PGLS. PMID 4382012, 13575411.